Cardiolipin Biosynthesis CL(12:0/21:0/21:0/25:0) (SMP0265935)

Organism: Mus musculus
Category: Metabolite Pathway / Metabolic

Summary
Cardiolipin (CL) is an important component of the inner mitochondrial membrane where it constitutes about 20% of the total lipid composition. It is essential for the optimal function of numerous enzymes that are involved in mitochondrial energy metabolism (Wikipedia). Cardiolipin biosynthesis occurs mainly in the mitochondria, but there also exists an alternative synthesis route for CDP-diacylglycerol that takes place in the endoplasmic reticulum. This second route may supplement this pathway. All membrane-localized enzymes are coloured dark green in the image. First, dihydroxyacetone phosphate (or glycerone phosphate) from glycolysis is used by the cytosolic enzyme glycerol-3-phosphate dehydrogenase [NAD(+)] to synthesize sn-glycerol 3-phosphate. Second, the mitochondrial outer membrane enzyme glycerol-3-phosphate acyltransferase esterifies an acyl-group to the sn-1 position of sn-glycerol 3-phosphate to form 1-acyl-sn-glycerol 3-phosphate (lysophosphatidic acid or LPA). Third, the enzyme 1-acyl-sn-glycerol-3-phosphate acyltransferase converts LPA into phosphatidic acid (PA or 1,2-diacyl-sn-glycerol 3-phosphate) by esterifying an acyl-group to the sn-2 position of the glycerol backbone. PA is then transferred to the inner mitochondrial membrane to continue cardiolipin synthesis. Fourth, magnesium-dependent phosphatidate cytidylyltransferase catalyzes the conversion of PA into CDP-diacylglycerol. Fifth, CDP-diacylglycerol--glycerol-3-phosphate 3-phosphatidyltransferase synthesizes phosphatidylglycerophosphate (PGP). Sixth, phosphatidylglycerophosphatase and protein-tyrosine phosphatase dephosphorylates PGP to form phosphatidylglycerol (PG). Last, cardiolipin synthase catalyzes the synthesis of cardiolipin by transferring a phosphatidyl group from a second CDP-diacylglycerol to PG. It requires a divalent metal cation cofactor.

References
PMID 3027100, PMID 3755721, PMID 3015943, PMID 1721057, PMID 16682971, PMID 16141072